Anabaena_sp__PCC_7108_net_KBase_model (jackmeersman/ComputationalBiologyResearch): Pyruvate metabolism
Organism: Anabaena sp. PCC 7108
6 reactions and 7 genes.
The model file names no subsystems; reactions are grouped by the subsystem or pathway that their identifiers have in BiGG, VMH, KEGG or MetaCyc, so a group may be only a fragment of its pathway.

- Phosphate + Oxaloacetate + H+ ⇌ H2O + CO2 + Phosphoenolpyruvate in the cytosol_0. phosphate oxaloacetate carboxy lyase adding phosphatephosphoenolpyruvate forming (EC 4.1.1.31), encoded by kb|g.32082.CDS.2106.
- NADP + L-Malate → NADPH + CO2 + Pyruvate in the cytosol_0. (S)-Malate:NADP+ oxidoreductase(oxaloacetate-decarboxylating) (EC 1.1.1.40), encoded by kb|g.32082.CDS.2603.
- H2O + ATP + Pyruvate → Phosphate + AMP + Phosphoenolpyruvate + 3 H+ in the cytosol_0. ATP:pyruvate,water phosphotransferase (EC 2.7.9.2), encoded by kb|g.32082.CDS.1954 or kb|g.32082.CDS.1485.
- L-Lactate ⇌ Formate + Acetaldehyde in the cytosol_0. S lactate acetaldehyde lyase formate forming (EC 4.1.2.36), encoded by kb|g.32082.CDS.4574.
- H2O + (R)-S-Lactoylglutathione → GSH + H+ + D-Lactate in the cytosol_0. S Lactoylglutathione hydrolase (EC 3.1.2.6), encoded by kb|g.32082.CDS.5376.
- (R)-S-Lactoylglutathione ⇌ GSH + 2-Oxopropanal in the cytosol_0. S Lactoylglutathione methylglyoxal lyase isomerizing (EC 4.4.1.5), encoded by kb|g.32082.CDS.4011.

Genes: kb|g.32082.CDS.1954, kb|g.32082.CDS.1485, kb|g.32082.CDS.2106, kb|g.32082.CDS.2603, kb|g.32082.CDS.4574, kb|g.32082.CDS.5376, kb|g.32082.CDS.4011